A KEGG organism pathway
Organism: Wolbachia endosymbiont of Spodoptera picta (Prokaryotes > Bacteria > Alphaproteobacteria > Wolbachia)
Derived from the reference map by orthology, which does not show that the pathway is active here.

[Reactions]
L-Aspartate => 4-Phospho-L-aspartate. ATP + L-Aspartate <=> ADP + 4-Phospho-L-aspartate (R00480, EC 2.7.2.4). Catalysed by aspartate kinase: JKF54_04170.
4-Phospho-L-aspartate => L-Aspartate 4-semialdehyde. L-Aspartate 4-semialdehyde + Orthophosphate + NADP+ <=> 4-Phospho-L-aspartate + NADPH + H+ (R02291, EC 1.2.1.11). Catalysed by aspartate-semialdehyde dehydrogenase: JKF54_02935.
Glycine <=> L-Serine. 5,10-Methylenetetrahydrofolate + Glycine + H2O <=> Tetrahydrofolate + L-Serine (R00945, EC 2.1.2.1). Catalysed by glycine hydroxymethyltransferase: JKF54_03520.
Dihydrolipoylprotein => Lipoylprotein. Dihydrolipoylprotein + NAD+ <=> Lipoylprotein + NADH + H+ (R03815, EC 1.8.1.4). Catalysed by dihydrolipoyl dehydrogenase: lpdA (JKF54_00735), lpdA (JKF54_04200).
L-Threonine <=> Glycine. L-Threonine <=> Glycine + Acetaldehyde (R00751, EC 4.1.2.48). Catalysed by threonine aldolase: JKF54_00025, JKF54_00030, JKF54_01045, JKF54_01050.
Glycine => 5-Aminolevulinate. Succinyl-CoA + Glycine <=> 5-Aminolevulinate + CoA + CO2 (R00830, EC 2.3.1.37). Catalysed by 5-aminolevulinate synthase: hemA (JKF54_03260).
Glycine <=> L-Allothreonine. L-Allothreonine <=> Glycine + Acetaldehyde (R06171, EC 4.1.2.48). Catalysed by threonine aldolase: JKF54_00025, JKF54_00030, JKF54_01045, JKF54_01050.
L-Serine => Phosphatidylserine. CDP-diacylglycerol + L-Serine <=> CMP + Phosphatidylserine (R01800, EC 2.7.8.8). Catalysed by CDP-diacylglycerol---serine O-phosphatidyltransferase: JKF54_04875.
2-Phospho-D-glycerate <=> 3-Phospho-D-glycerate (R01518, EC 5.4.2.12). Catalysed by 2,3-bisphosphoglycerate-independent phosphoglycerate mutase: JKF54_02015.

The pathway described above: Glycine, serine and threonine metabolism - Wolbachia endosymbiont of Spodoptera picta
KEGG pathway wes00260
Class: Metabolism > Amino acid metabolism
